A KEGG organism pathway
Organism: Anaeromyxobacter dehalogenans 2CP-C (Prokaryotes > Bacteria > Myxococcota > Anaeromyxobacter)
Projected from a reference pathway through KEGG orthologs, so not all of it need apply to this organism.

Reaction sequence 1
(1) L-Tyrosine <=> 3-(4-Hydroxyphenyl)pyruvate. L-Tyrosine + 2-Oxoglutarate <=> 3-(4-Hydroxyphenyl)pyruvate + L-Glutamate (R00734, EC 2.6.1.1, 2.6.1.9). Catalysed by aspartate aminotransferase: Adeh_1731; histidinol-phosphate aminotransferase: Adeh_4103; aspartate aminotransferase: Adeh_0533, Adeh_2315.
(2) 3-(4-Hydroxyphenyl)pyruvate => Homogentisate. 3-(4-Hydroxyphenyl)pyruvate + Oxygen <=> Homogentisate + CO2 (R02521, EC 1.13.11.27). Catalysed by 4-hydroxyphenylpyruvate dioxygenase: Adeh_3422.
(3) Homogentisate => 4-Maleylacetoacetate. Homogentisate + Oxygen <=> 4-Maleylacetoacetate (R02519, EC 1.13.11.5). Catalysed by homogentisate 1,2-dioxygenase: Adeh_3423.
(4) 4-Maleylacetoacetate <=> 4-Fumarylacetoacetate (R03181, EC 5.2.1.2). Catalysed by maleylacetoacetate isomerase: Adeh_3421.
(5) 4-Fumarylacetoacetate => Acetoacetate + Fumarate. Acetoacetate + Fumarate <=> 4-Fumarylacetoacetate + H2O (R01364, EC 3.7.1.2). Catalysed by fumarylacetoacetate (FAA) hydrolase: Adeh_3420.

Further reactions
* Succinate semialdehyde => Succinate. Succinate semialdehyde + NAD+ + H2O <=> Succinate + NADH + H+ (R00713, EC 1.2.1.16). Catalysed by succinate-semialdehyde dehydrogenase / glutarate-semialdehyde dehydrogenase: Adeh_3025.
* Succinate semialdehyde => Succinate. Succinate semialdehyde + NADP+ + H2O <=> Succinate + NADPH + H+ (R00714, EC 1.2.1.16, 1.2.1.79). Catalysed by succinate-semialdehyde dehydrogenase / glutarate-semialdehyde dehydrogenase: Adeh_3025.
* 3,4-Dihydroxyphenylethyleneglycol <=> 3,4-Dihydroxymandelaldehyde. 3,4-Dihydroxyphenylethyleneglycol + NAD+ <=> 3,4-Dihydroxymandelaldehyde + NADH + H+ (R04880, EC 1.1.1.1). Catalysed by alcohol dehydrogenase, propanol-preferring: Adeh_1418.

The pathway described above: Tyrosine metabolism - Anaeromyxobacter dehalogenans 2CP-C
KEGG pathway ade00350
Class: Metabolism > Amino acid metabolism
